One subsystem of 29361.0 (lanl/friendlyNets), a genome-scale metabolic model of Faecalimonas nexilis: 7 reactions and 11 genes.
The model file names no subsystems; reactions are grouped by the subsystem or pathway that their identifiers have in BiGG, VMH, KEGG or MetaCyc, so a group may be only a fragment of its pathway.

1. O-Phospho-4-hydroxy-L-threonine phospho-lyase (adding water), EC 4.2.3.1
   4-(Phosphonooxy)-threonine + H2O → 4-Hydroxy-L-threonine + Phosphate  (cytosol)
   Genes: MCC3674185.1 or MCC3675279.1

2. ATP:pyridoxine 5'-phosphotransferase, EC 2.7.1.-, 2.7.1.35
   Pyridoxol + ATP → Pyridoxine phosphate + ADP + H+  (cytosol)
   Genes: MCC3674559.1 or MCC3675951.1

3. ATP:pyridoxal 5'-phosphotransferase, EC 2.7.1.35
   PM + ATP → Pyridoxamine phosphate + ADP + H+  (cytosol)
   Genes: MCC3674559.1 or MCC3675951.1

4. Pyridoxal 5-phosphate synthase
   L-Glutamine + Glyceraldehyde3-phosphate + D-Ribulose5-phosphate → 3 H2O + Phosphate + Pyridoxal phosphate + L-Glutamate + H+  (cytosol)
   Genes: MCC3678723.1 or MCC3678722.1

5. pyridoxal-5'-phosphate phosphohydrolase, EC 3.1.3.74
   Pyridoxal phosphate + H2O → Pyridoxal + Phosphate  (cytosol)
   Genes: MCC3674801.1 or MCC3675861.1 or MCC3677660.1

6. ATP:pyridoxal 5'-phosphotransferase, EC 2.7.1.35
   ATP + Pyridoxal → ADP + Pyridoxal phosphate + H+  (cytosol)
   Genes: MCC3674559.1 or MCC3675951.1

7. O-Phospho-4-hydroxy-L-threonine:2-oxoglutarate aminotransferase, EC 2.6.1.52
   2-Oxoglutarate + 4-(Phosphonooxy)-threonine ⇌ 2-Oxo-3-hydroxy-4-phosphobutanoate + L-Glutamate  (cytosol)
   Genes: MCC3675680.1 or MCC3675820.1

Genes: MCC3674801.1, MCC3675861.1, MCC3677660.1, MCC3674559.1, MCC3675951.1, MCC3674185.1, MCC3675279.1, MCC3678723.1, MCC3678722.1, MCC3675680.1, MCC3675820.1

Subsystem: Vitamin B6 metabolism